iCH360red (marco-corrao/iCH360): Exchange and demand reactions
Organism: Escherichia coli str. K-12 substr. MG1655
23 reactions.

Boundary reactions, extracellular space, both ways: Phosphate; CO2; H+; D-Glucose; H2O; Sulfate; Ammonium; O2.

Boundary reactions, extracellular space, leaves the system: D-Gluconate; L-Glutamine; Acetate; 2-Oxoglutarate; Succinate; D-Ribose; Fumarate; L-Glutamate; D-Fructose; D-Xylose; Formate; Acetaldehyde; D-Lactate; (R)-Glycerate; Ethanol.